Glycerophospholipid metabolism in Clostridium botulinum H04402 065 (part 2 of 2)
Subsystem of AGORA2 Clostridium botulinum H04402 065, a genome-scale metabolic model of Clostridium botulinum H04402 065, version 2.01. It holds 198 reactions and 59 genes.

reaction | equation | compartment | EC | gene rule | PMID
anteisoheptadecanoyl-phosphatidylserine decarboxylase | H+ + Phosphatidylserine (14-methyl-hexadecanoyl, anteiso-C17) => CO2 + Phosphatidylethanolamine (14-methyl-hexadecanoyl, anteiso-C17) | cytosol | 4.1.1.65 | WP_014519432.1 or H04402_RS00130 | -
isotetradecanoyl-glycerol-3-phosphate O-acyltransferase | Glycerol 3-phosphate + H+ + fa1coa,Iso-C14:0 CoA Isotetradecanoyl-CoA => 1-isotetradecanoyl-sn-glycerol 3-phosphate (12-methyl-tridecanoyl, iso-C14) + CoA | cytosol | 2.3.1.15 | H04402_RS12100 and unknown gene | -
isotetradecanoyl-1-acylglycerol-3-phosphate O-acyltransferase | 1-isotetradecanoyl-sn-glycerol 3-phosphate (12-methyl-tridecanoyl, iso-C14) + fa1coa,Iso-C14:0 CoA Isotetradecanoyl-CoA => CoA + H+ + 1,2-diisotetradecanoyl-sn-glycerol 3-phosphate (12-methyl-tridecanoyl, iso-C14) | cytosol | 2.3.1.51 | H04402_RS02270 or WP_014519695.1 or WP_011987275.1 or H04402_RS01180 | -
isotetradecanoyl-phosphatidate cytidylyltransferase | CTP + H+ + 1,2-diisotetradecanoyl-sn-glycerol 3-phosphate (12-methyl-tridecanoyl, iso-C14) => CDP-1,2-diisotetradecanoylglycerol (12-methyl-tridecanoyl, iso-C14) + Diphosphate | cytosol | 2.7.7.41 | H04402_RS11960 or WP_003406074.1 | -
isotetradecanoyl-CDPdiacylglycerolsn-glycerol-3-phosphate 3-phosphatidyltransferase | CDP-1,2-diisotetradecanoylglycerol (12-methyl-tridecanoyl, iso-C14) + Glycerol 3-phosphate => CMP + H+ + Phosphatidylglycerophosphate (12-methyltridecanoyl, iso-C14) | cytosol | 2.7.8.5 | H04402_RS05420 or H04402_RS11830 or WP_003362543.1 | -
isotetradecanoyl-Phosphatidylglycerophosphate phosphohydrolase | H2O + Phosphatidylglycerophosphate (12-methyltridecanoyl, iso-C14) => Phosphatidylglycerol (12-methyltridecanoyl, iso-C14) + phosphate | cytosol | 3.1.3.27 | H04402_RS01910 | -
isotetradecanoyl-CDPdiacylglycerol-serine O-phosphatidyltransferase | CDP-1,2-diisotetradecanoylglycerol (12-methyl-tridecanoyl, iso-C14) + L-serine => CMP + H+ + Phosphatidylserine (12-methyl-tridecanoyl, iso-C14) | cytosol | 2.7.8.8 | WP_003356316.1 or H04402_RS01130 | -
isotetradecanoyl-phosphatidylserine decarboxylase | H+ + Phosphatidylserine (12-methyl-tridecanoyl, iso-C14) => CO2 + Phosphatidylethanolamine (12-methyl-tridecanoyl, iso-C14) | cytosol | 4.1.1.65 | H04402_RS00130 or WP_014519432.1 | -
isopentadecanoyl-glycerol-3-phosphate O-acyltransferase | Glycerol 3-phosphate + H+ + fa3coa,Iso-C15:0 CoA Isopentadecanoyl-CoA => 1-isopentadecanoyl-sn-glycerol 3-phosphate (13-methyl-tetradecanoyl, iso-C15) + CoA | cytosol | 2.3.1.15 | unknown gene and H04402_RS12100 | -
isopentadecanoyl-1-acylglycerol-3-phosphate O-acyltransferase | 1-isopentadecanoyl-sn-glycerol 3-phosphate (13-methyl-tetradecanoyl, iso-C15) + fa3coa,Iso-C15:0 CoA Isopentadecanoyl-CoA => CoA + H+ + 1,2-diisopentadecanoyl-sn-glycerol 3-phosphate (13-methyl-tetradecanoyl, iso-C15) | cytosol | 2.3.1.51 | H04402_RS01180 or WP_011987275.1 or WP_014519695.1 or H04402_RS02270 | -
isopentadecanoyl-phosphatidate cytidylyltransferase | CTP + H+ + 1,2-diisopentadecanoyl-sn-glycerol 3-phosphate (13-methyl-tetradecanoyl, iso-C15) => CDP-1,2-diisopentadecanoylglycerol (13-methyl-tetradecanoyl, iso-C15) + Diphosphate | cytosol | 2.7.7.41 | WP_003406074.1 or H04402_RS11960 | -
isopentadecanoyl-CDPdiacylglycerolsn-glycerol-3-phosphate 3-phosphatidyltransferase | CDP-1,2-diisopentadecanoylglycerol (13-methyl-tetradecanoyl, iso-C15) + Glycerol 3-phosphate => CMP + H+ + Phosphatidylglycerophosphate (13-methyltetradecanoyl, iso-C15) | cytosol | 2.7.8.5 | WP_003362543.1 or H04402_RS05420 or H04402_RS11830 | -
isopentadecanoyl-Phosphatidylglycerophosphate phosphohydrolase | H2O + Phosphatidylglycerophosphate (13-methyltetradecanoyl, iso-C15) => Phosphatidylglycerol (13-methyltetradecanoyl, iso-C15) + phosphate | cytosol | 3.1.3.27 | H04402_RS01910 | -
isopentadecanoyl-CDPdiacylglycerol-serine O-phosphatidyltransferase | CDP-1,2-diisopentadecanoylglycerol (13-methyl-tetradecanoyl, iso-C15) + L-serine => CMP + H+ + Phosphatidylserine (13-methyl-tetradecanoyl, iso-C15) | cytosol | 2.7.8.8 | H04402_RS01130 or WP_003356316.1 | -
isopentadecanoyl-phosphatidylserine decarboxylase | H+ + Phosphatidylserine (13-methyl-tetradecanoyl, iso-C15) => CO2 + Phosphatidylethanolamine (13-methyl-tetradecanoyl, iso-C15) | cytosol | 4.1.1.65 | WP_014519432.1 or H04402_RS00130 | -
isohexadecanoyl-glycerol-3-phosphate O-acyltransferase | Glycerol 3-phosphate + H+ + fa6coa,Iso-C16:0 CoA Isohexadecanoyl-CoA => 1-isohexadecanoyl-sn-glycerol 3-phosphate (14-methyl-pentadecanoyl, iso-C16) + CoA | cytosol | 2.3.1.15 | H04402_RS12100 and unknown gene | -
isohexadecanoyl-1-acylglycerol-3-phosphate O-acyltransferase | 1-isohexadecanoyl-sn-glycerol 3-phosphate (14-methyl-pentadecanoyl, iso-C16) + fa6coa,Iso-C16:0 CoA Isohexadecanoyl-CoA => CoA + H+ + 1,2-diisohexadecanoyl-sn-glycerol 3-phosphate (14-methyl-pentadecanoyl, iso-C16) | cytosol | 2.3.1.51 | WP_011987275.1 or H04402_RS01180 or H04402_RS02270 or WP_014519695.1 | -
isohexadecanoyl-phosphatidate cytidylyltransferase | CTP + H+ + 1,2-diisohexadecanoyl-sn-glycerol 3-phosphate (14-methyl-pentadecanoyl, iso-C16) => CDP-1,2-diisohexadecanoylglycerol (14-methyl-pentadecanoyl, iso-C16) + Diphosphate | cytosol | 2.7.7.41 | H04402_RS11960 or WP_003406074.1 | -
isohexadecanoyl-CDPdiacylglycerolsn-glycerol-3-phosphate 3-phosphatidyltransferase | CDP-1,2-diisohexadecanoylglycerol (14-methyl-pentadecanoyl, iso-C16) + Glycerol 3-phosphate => CMP + H+ + Phosphatidylglycerophosphate (14-methylpentadecanoyl, iso-C16) | cytosol | 2.7.8.5 | H04402_RS05420 or H04402_RS11830 or WP_003362543.1 | -
isohexadecanoyl-Phosphatidylglycerophosphate phosphohydrolase | H2O + Phosphatidylglycerophosphate (14-methylpentadecanoyl, iso-C16) => Phosphatidylglycerol (14-methylpentadecanoyl, iso-C16) + phosphate | cytosol | 3.1.3.27 | H04402_RS01910 | -
isohexadecanoyl-CDPdiacylglycerol-serine O-phosphatidyltransferase | CDP-1,2-diisohexadecanoylglycerol (14-methyl-pentadecanoyl, iso-C16) + L-serine => CMP + H+ + Phosphatidylserine (14-methyl-pentadecanoyl, iso-C16) | cytosol | 2.7.8.8 | WP_003356316.1 or H04402_RS01130 | -
isohexadecanoyl-phosphatidylserine decarboxylase | H+ + Phosphatidylserine (14-methyl-pentadecanoyl, iso-C16) => CO2 + Phosphatidylethanolamine (14-methyl-pentadecanoyl, iso-C16) | cytosol | 4.1.1.65 | WP_014519432.1 or H04402_RS00130 | -
isoheptadecanoyl-glycerol-3-phosphate O-acyltransferase | Glycerol 3-phosphate + fa11coa, Iso-C17:0 CoA Isoheptadecanoyl-CoA => 1-isoheptadecanoyl-sn-glycerol 3-phosphate (15-methyl-hexadecanoyl, iso-C17) + CoA | cytosol | 2.3.1.15 | H04402_RS12100 and unknown gene | -
isoheptadecanoyl-1-acylglycerol-3-phosphate O-acyltransferase | 1-isoheptadecanoyl-sn-glycerol 3-phosphate (15-methyl-hexadecanoyl, iso-C17) + fa11coa, Iso-C17:0 CoA Isoheptadecanoyl-CoA => CoA + 1,2-diisoheptadecanoyl-sn-glycerol 3-phosphate (15-methyl-hexadecanoyl, iso-C17) | cytosol | 2.3.1.51 | WP_014519695.1 or H04402_RS02270 or H04402_RS01180 or WP_011987275.1 | -
isoheptadecanoyl-phosphatidate cytidylyltransferase | CTP + H+ + 1,2-diisoheptadecanoyl-sn-glycerol 3-phosphate (15-methyl-hexadecanoyl, iso-C17) => CDP-1,2-diisoheptadecanoylglycerol (15-methyl-hexadecanoyl, iso-C17) + Diphosphate | cytosol | 2.7.7.41 | WP_003406074.1 or H04402_RS11960 | -
isoheptadecanoyl-CDPdiacylglycerolsn-glycerol-3-phosphate 3-phosphatidyltransferase | CDP-1,2-diisoheptadecanoylglycerol (15-methyl-hexadecanoyl, iso-C17) + Glycerol 3-phosphate => CMP + H+ + Phosphatidylglycerophosphate (15-methyl-hexadecanoyl, iso-C17) | cytosol | 2.7.8.5 | H04402_RS11830 or H04402_RS05420 or WP_003362543.1 | -
isoheptadecanoyl-Phosphatidylglycerophosphate phosphohydrolase | H2O + Phosphatidylglycerophosphate (15-methyl-hexadecanoyl, iso-C17) => Phosphatidylglycerol (15-methyl-hexadecanoyl, iso-C17) + phosphate | cytosol | 3.1.3.27 | H04402_RS01910 | -
isoheptadecanoyl-CDPdiacylglycerol-serine O-phosphatidyltransferase | CDP-1,2-diisoheptadecanoylglycerol (15-methyl-hexadecanoyl, iso-C17) + L-serine => CMP + H+ + Phosphatidylserine (15-methyl-hexadecanoyl, iso-C17) | cytosol | 2.7.8.8 | H04402_RS01130 or WP_003356316.1 | -
isoheptadecanoyl-phosphatidylserine decarboxylase | H+ + Phosphatidylserine (15-methyl-hexadecanoyl, iso-C17) => CO2 + Phosphatidylethanolamine (15-methyl-hexadecanoyl, iso-C17) | cytosol | 4.1.1.65 | H04402_RS00130 or WP_014519432.1 | -
glycerol-3-phosphate cytidylyltransferase | CTP + Glycerol 3-phosphate + H+ => CDPglycerol + Diphosphate | cytosol | 2.7.7.39 | - | -
glycerol-3-phosphate dehydrogenase (NADP) | Glycerol 3-phosphate + NADP+ => Dihydroxyacetone phosphate + H+ + NADPH | cytosol | 1.1.1.94 | H04402_RS12450 or H04402_RS12450 | -
glycerol-3-phosphate dehydrogenase (ubiquinone-8) | Glycerol 3-phosphate + Ubiquinone-8 => Dihydroxyacetone phosphate + Ubiquinol-8 | cytosol | 1.1.99.5 | H04402_RS05675 or WP_004440611.1 or H04402_RS00090 or H04402_RS11025 | -
glycerol 3 phosphate dehydrogenase FAD | FAD + Glycerol 3-phosphate => Dihydroxyacetone phosphate + FADH2 | cytosol | 1.1.5.3 | H04402_RS05675 or WP_004440611.1 or H04402_RS11025 or H04402_RS00090 | -
Glycerophosphodiester glycerophosphohydrolase | Glycerophosphodiester + H2O <=> Glycerol 3-phosphate + H+ + alcohol | cytosol | - | WP_014521828.1 | -
Phosphatidylserine syntase (n-C14:0) | CDP-1,2-ditetradecanoylglycerol + L-serine => CMP + H+ + phosphatidylserine (ditetradecanoyl, n-C14:0) | cytosol | 2.7.8.8 | H04402_RS01130 or WP_003356316.1 | -
Phosphatidylserine decarboxylase (n-C14:0) | H+ + phosphatidylserine (ditetradecanoyl, n-C14:0) => CO2 + phosphatidylethanolamine (ditetradecanoyl, n-C14:0) | cytosol | 4.1.1.65 | H04402_RS00130 or WP_014519432.1 | -
anteisopentadecanoyl-UDP-glucosyltransferase (monoglucosyl) | 1,2-Dianteisopentadecanoyl-sn-glycerol + UDPglucose <=> H+ + Monoglucosyl-1,2 dianteisopentadecanoylglycerol + UDP | cytosol | - | H04402_RS00765 | -
anteisopentadecanoyl-UDP-glucosyltransferase (diglucosyl) | Monoglucosyl-1,2 dianteisopentadecanoylglycerol + UDPglucose <=> Diglucosyl-1,2 dianteisopentadecanoylglycerol + H+ + UDP | cytosol | - | H04402_RS00765 | -
apolipoprotein N acyl transferase | Acetyl-CoA + H2O + 2,3,4,5-Tetrahydrodipicolinate <=> N Acetyl L 2 amino 6 oxopimelate + CoA | cytosol | 2.3.1.- | 941968.4.3218.peg | -
1,2-Diacyl-3-beta-D-galactosyl-sn-glycerol acylhydrolase | D-Galactosyldiacylglycerol + 2 H2O <=> Galactosylglycerol + 2 R total + 2 H+ | cytosol | - | H04402_RS10170 or H04402_RS04615 | -
diacylglycerol kinase (n-C12:0) | 1,2-Diacyl-sn-glycerol (didodecanoyl, n-C12:0) + ATP => ADP + H+ + 1,2-didodecanoyl-sn-glycerol 3-phosphate | cytosol | 2.7.1.107 | H04402_RS14750 or WP_003358036.1 | -
diacylglycerol kinase (n-C14:0) | 1,2-Diacyl-sn-glycerol (ditetradecanoyl, n-C14:0) + ATP => ADP + H+ + 1,2-ditetradecanoyl-sn-glycerol 3-phosphate | cytosol | 2.7.1.107 | WP_003358036.1 or H04402_RS14750 | -
diacylglycerol kinase (n-C14:1) | 1,2-Diacyl-sn-glycerol (ditetradec-7-enoyl, n-C14:1) + ATP => ADP + H+ + 1,2-ditetradec-7-enoyl-sn-glycerol 3-phosphate | cytosol | 2.7.1.107 | WP_003358036.1 or H04402_RS14750 | -
diacylglycerol kinase (n-C16:0) | 1,2-Diacyl-sn-glycerol (dihexadecanoyl, n-C16:0) + ATP => ADP + H+ + 1,2-dihexadecanoyl-sn-glycerol 3-phosphate | cytosol | 2.7.1.107 | H04402_RS14750 or WP_003358036.1 | -
diacylglycerol kinase (n-C16:1) | 1,2-Diacyl-sn-glycerol (dihexadec-9-enoyl, n-C16:1) + ATP => ADP + H+ + 1,2-dihexadec-9-enoyl-sn-glycerol 3-phosphate | cytosol | 2.7.1.107 | H04402_RS14750 or WP_003358036.1 | -
diacylglycerol kinase (n-C18:0) | 1,2-Diacyl-sn-glycerol (dioctadecanoyl, n-C18:0) + ATP => ADP + H+ + 1,2-dioctadecanoyl-sn-glycerol 3-phosphate | cytosol | 2.7.1.107 | WP_003358036.1 or H04402_RS14750 | -
diacylglycerol kinase (n-C18:1) | 1,2-Diacyl-sn-glycerol (dioctadec-11-enoyl, n-C18:1) + ATP => ADP + H+ + 1,2-dioctadec-11-enoyl-sn-glycerol 3-phosphate | cytosol | 2.7.1.107 | H04402_RS14750 or WP_003358036.1 | -
Ethanolamine-Phosphate Cytidylyltransferase | (2-Aminoethyl)phosphonate + CTP + H+ => CMP-2-aminoethylphosphonate + Diphosphate | cytosol | 2.7.7.14 | H04402_RS14930 | -
Glycerol 1,2-cyclic phosphate 2-glycerophosphohydrolase | Glycerol 1,2-cyclic phosphate + H2O <=> DL-Glyceryl 1-phosphate | cytosol | - | WP_014521828.1 | -
Glycerophosphodiester Phosphodiesterase (Glycerophosphocholine) | sn-Glycero-3-phosphocholine + H2O => Choline + Glycerol 3-phosphate + H+ | cytosol | 3.1.4.2, 3.1.4.46 | (H04402_RS16015 or H04402_RS14650 or WP_014520363.1 or H04402_RS06250) or WP_014521828.1 | -
Choline dehydrogenase (NADP) | Choline + NADP+ <=> betaine aldehyde + H+ + NADPH | cytosol | - | WP_014521000.1 or WP_014520535.1 or H04402_RS01885 | -
anteisoheptadecanoyl-Diacylglycerol kinase | 1,2-Dianteisoheptadecanoyl-sn-glycerol + ATP => ADP + H+ + 1,2-dianteisoheptadecanoyl-sn-glycerol 3-phosphate (14-methyl-hexadecanoyl, anteiso-C17) | cytosol | 2.7.1.107 | WP_003358036.1 or H04402_RS14750 | -
anteisopentadecanoyl-Diacylglycerol kinase | 1,2-Dianteisopentadecanoyl-sn-glycerol + ATP => ADP + H+ + 1,2-dianteisopentadecanoyl-sn-glycerol 3-phosphate (12-methyl-tetradecanoyl, anteiso-C15) | cytosol | 2.7.1.107 | WP_003358036.1 or H04402_RS14750 | -
isoheptadecanoyl-Diacylglycerol kinase | 1,2-Diisoheptadecanoyl-sn-glycerol + ATP => ADP + H+ + 1,2-diisoheptadecanoyl-sn-glycerol 3-phosphate (15-methyl-hexadecanoyl, iso-C17) | cytosol | 2.7.1.107 | WP_003358036.1 or H04402_RS14750 | -
isohexadecanoyl-Diacylglycerol kinase | 1,2-Diisohexadecanoyl-sn-glycerol + ATP => ADP + H+ + 1,2-diisohexadecanoyl-sn-glycerol 3-phosphate (14-methyl-pentadecanoyl, iso-C16) | cytosol | 2.7.1.107 | H04402_RS14750 or WP_003358036.1 | -
isopentadecanoyl-Diacylglycerol kinase | 1,2-Diisopentadecanoyl-sn-glycerol + ATP => ADP + H+ + 1,2-diisopentadecanoyl-sn-glycerol 3-phosphate (13-methyl-tetradecanoyl, iso-C15) | cytosol | 2.7.1.107 | WP_003358036.1 or H04402_RS14750 | -
isotetradecanoyl-Diacylglycerol kinase | 1,2-Diisotetradecanoyl-sn-glycerol + ATP => ADP + H+ + 1,2-diisotetradecanoyl-sn-glycerol 3-phosphate (12-methyl-tridecanoyl, iso-C14) | cytosol | 2.7.1.107 | H04402_RS14750 or WP_003358036.1 | -
Lysolecithin 2,3-acylmutase | 2-Acyl-Sn-Glycero-3-Phosphocholine <=> lysophosphatidylcholine | cytosol | - | H04402_RS17235 or WP_014521957.1 | -
Lysophospholipase L1 (2-acylglycerophosphoethanolamine, n-C12:0) | 1-Acyl-sn-glycero-3-phosphoethanolamine (n-C12:0) + H2O => laurate + sn-Glycero-3-phosphoethanolamine + H+ | cytosol | 3.1.1.5 | H04402_RS02740 | -
Glycerophosphodiester phosphodiesterase (Glycerophosphoethanolamine) | sn-Glycero-3-phosphoethanolamine + H2O => Ethanolamine + Glycerol 3-phosphate + H+ | cytosol | 3.1.4.46 | (WP_014520363.1 or H04402_RS14650 or H04402_RS06250 or H04402_RS16015) or WP_014521828.1 | -
Lysophospholipase L1 (2-acylglycerophosphoethanolamine, n-C14:0) | 1-Acyl-sn-glycero-3-phosphoethanolamine (n-C14:0) + H2O => sn-Glycero-3-phosphoethanolamine + H+ + tetradecanoate (n-C14:0) | cytosol | 3.1.1.5 | H04402_RS02740 | -
Lysophospholipase L1 (2-acylglycerophosphoethanolamine, n-C14:1) | 1-Acyl-sn-glycero-3-phosphoethanolamine (n-C14:1) + H2O => sn-Glycero-3-phosphoethanolamine + H+ + tetradecenoate (n-C14:1) | cytosol | 3.1.1.5 | H04402_RS02740 | -
Lysophospholipase L1 (2-acylglycerophosphoethanolamine, n-C16:0) | 1-Acyl-sn-glycero-3-phosphoethanolamine (n-C16:0) + H2O => sn-Glycero-3-phosphoethanolamine + H+ + Hexadecanoate (n-C16:0) | cytosol | 3.1.1.5 | H04402_RS02740 | -
Lysophospholipase L1 (2-acylglycerophosphoethanolamine, n-C16:1) | 1-Acyl-sn-glycero-3-phosphoethanolamine (n-C16:1) + H2O => sn-Glycero-3-phosphoethanolamine + H+ + Hexadecenoate (n-C16:1) | cytosol | 3.1.1.5 | H04402_RS02740 | -
Lysophospholipase L1 (2-acylglycerophosphoethanolamine, n-C18:0) | 1-Acyl-sn-glycero-3-phosphoethanolamine (n-C18:0) + H2O => sn-Glycero-3-phosphoethanolamine + H+ + octadecanoate (n-C18:0) | cytosol | 3.1.1.5 | H04402_RS02740 | -
Lysophospholipase L1 (2-acylglycerophosphoethanolamine, n-C18:1) | 1-Acyl-sn-glycero-3-phosphoethanolamine (n-C18:1) + H2O => sn-Glycero-3-phosphoethanolamine + H+ + octadecenoate (n-C18:1) | cytosol | 3.1.1.5 | H04402_RS02740 | -
Lysophospholipase L1 (2-acylglycerophosphoglycerol, n-C12:0) | 1-Acyl-sn-glycero-3-phosphoglycerol (n-C12:0) + H2O => laurate + Glycerophosphoglycerol + H+ | cytosol | 3.1.1.5 | H04402_RS02740 | -
Glycerophosphodiester phosphodiesterase (Glycerophosphoglycerol) | Glycerophosphoglycerol + H2O => Glycerol 3-phosphate + Glycerol + H+ | cytosol | 3.1.4.46 | H04402_RS06250 or WP_014520363.1 or H04402_RS14650 or H04402_RS16015 | -
Lysophospholipase L1 (2-acylglycerophosphoglycerol, n-C14:0) | 1-Acyl-sn-glycero-3-phosphoglycerol (n-C14:0) + H2O => Glycerophosphoglycerol + H+ + tetradecanoate (n-C14:0) | cytosol | 3.1.1.5 | H04402_RS02740 | -
Lysophospholipase L1 (2-acylglycerophosphoglycerol, n-C14:1) | 1-Acyl-sn-glycero-3-phosphoglycerol (n-C14:1) + H2O => Glycerophosphoglycerol + H+ + tetradecenoate (n-C14:1) | cytosol | 3.1.1.5 | H04402_RS02740 | -
Lysophospholipase L1 (2-acylglycerophosphoglycerol, n-C16:0) | 1-Acyl-sn-glycero-3-phosphoglycerol (n-C16:0) + H2O => Glycerophosphoglycerol + H+ + Hexadecanoate (n-C16:0) | cytosol | 3.1.1.5 | H04402_RS02740 | -
Lysophospholipase L1 (2-acylglycerophosphoglycerol, n-C16:1) | 1-Acyl-sn-glycero-3-phosphoglycerol (n-C16:1) + H2O => Glycerophosphoglycerol + H+ + Hexadecenoate (n-C16:1) | cytosol | 3.1.1.5 | H04402_RS02740 | -
Lysophospholipase L1 (2-acylglycerophosphoglycerol, n-C18:0) | 1-Acyl-sn-glycero-3-phosphoglycerol (n-C18:0) + H2O => Glycerophosphoglycerol + H+ + octadecanoate (n-C18:0) | cytosol | 3.1.1.5 | H04402_RS02740 | -
Lysophospholipase L1 (2-acylglycerophosphoglycerol, n-C18:1) | 1-Acyl-sn-glycero-3-phosphoglycerol (n-C18:1) + H2O => Glycerophosphoglycerol + H+ + octadecenoate (n-C18:1) | cytosol | 3.1.1.5 | H04402_RS02740 | -
Lysophospholipase L2 (2-acylglycerophosphotidate, n-C12:0) | 2-dodecanoyl-sn-glycerol 3-phosphate + H2O => laurate + Glycerol 3-phosphate + 2 H+ | cytosol | 3.1.1.5 | H04402_RS02740 | -
Lysophospholipase L2 (2-acylglycerophosphotidate, n-C14:0) | 2-tetradecanoyl-sn-glycerol 3-phosphate + H2O => Glycerol 3-phosphate + 2 H+ + tetradecanoate (n-C14:0) | cytosol | 3.1.1.5 | H04402_RS02740 | -
Lysophospholipase L2 (2-acylglycerophosphotidate, n-C14:1) | 2-tetradec-7-enoyl-sn-glycerol 3-phosphate + H2O => Glycerol 3-phosphate + 2 H+ + tetradecenoate (n-C14:1) | cytosol | 3.1.1.5 | H04402_RS02740 | -
Lysophospholipase L2 (2-acylglycerophosphotidate, n-C16:0) | 2-hexadecanoyl-sn-glycerol 3-phosphate + H2O => Glycerol 3-phosphate + 2 H+ + Hexadecanoate (n-C16:0) | cytosol | 3.1.1.5 | H04402_RS02740 | -
Lysophospholipase L2 (2-acylglycerophosphotidate, n-C16:1) | 2-hexadec-9-enoyl-sn-glycerol 3-phosphate + H2O => Glycerol 3-phosphate + 2 H+ + Hexadecenoate (n-C16:1) | cytosol | 3.1.1.5 | H04402_RS02740 | -
Lysophospholipase L2 (2-acylglycerophosphotidate, n-C18:0) | 2-octadecanoyl-sn-glycerol 3-phosphate + H2O => Glycerol 3-phosphate + 2 H+ + octadecanoate (n-C18:0) | cytosol | 3.1.1.5 | H04402_RS02740 | -
Lysophospholipase L2 (2-acylglycerophosphotidate, n-C18:1) | 2-octadec-11-enoyl-sn-glycerol 3-phosphate + H2O => Glycerol 3-phosphate + 2 H+ + octadecenoate (n-C18:1) | cytosol | 3.1.1.5 | H04402_RS02740 | -
Lysophospholipase L2 (2-acylglycerophosphoethanolamine, n-C12:0) | 2-Acyl-sn-glycero-3-phosphoethanolamine (n-C12:0) + H2O => laurate + sn-Glycero-3-phosphoethanolamine + H+ | cytosol | 3.1.1.5 | H04402_RS02740 | -
Lysophospholipase L2 (2-acylglycerophosphoethanolamine, n-C14:0) | 2-Acyl-sn-glycero-3-phosphoethanolamine (n-C14:0) + H2O => sn-Glycero-3-phosphoethanolamine + H+ + tetradecanoate (n-C14:0) | cytosol | 3.1.1.5 | H04402_RS02740 | -
Lysophospholipase L2 (2-acylglycerophosphoethanolamine, n-C14:1) | 2-Acyl-sn-glycero-3-phosphoethanolamine (n-C14:1) + H2O => sn-Glycero-3-phosphoethanolamine + H+ + tetradecenoate (n-C14:1) | cytosol | 3.1.1.5 | H04402_RS02740 | -
Lysophospholipase L2 (2-acylglycerophosphoethanolamine, n-C16:0) | 2-Acyl-sn-glycero-3-phosphoethanolamine (n-C16:0) + H2O => sn-Glycero-3-phosphoethanolamine + H+ + Hexadecanoate (n-C16:0) | cytosol | 3.1.1.5 | H04402_RS02740 | -
Lysophospholipase L2 (2-acylglycerophosphoethanolamine, n-C16:1) | 2-Acyl-sn-glycero-3-phosphoethanolamine (n-C16:1) + H2O => sn-Glycero-3-phosphoethanolamine + H+ + Hexadecenoate (n-C16:1) | cytosol | 3.1.1.5 | H04402_RS02740 | -
Lysophospholipase L2 (2-acylglycerophosphoethanolamine, n-C18:0) | 2-Acyl-sn-glycero-3-phosphoethanolamine (n-C18:0) + H2O => sn-Glycero-3-phosphoethanolamine + H+ + octadecanoate (n-C18:0) | cytosol | 3.1.1.5 | H04402_RS02740 | -
Lysophospholipase L2 (2-acylglycerophosphoethanolamine, n-C18:1) | 2-Acyl-sn-glycero-3-phosphoethanolamine (n-C18:1) + H2O => sn-Glycero-3-phosphoethanolamine + H+ + octadecenoate (n-C18:1) | cytosol | 3.1.1.5 | H04402_RS02740 | -
Lysophospholipase L2 (2-acylglycerophosphoglycerol, n-C12:0) | 2-Acyl-sn-glycero-3-phosphoglycerol (n-C12:0) + H2O => laurate + Glycerophosphoglycerol + H+ | cytosol | 3.1.1.5 | H04402_RS02740 | -
Lysophospholipase L2 (2-acylglycerophosphoglycerol, n-C14:0) | 2-Acyl-sn-glycero-3-phosphoglycerol (n-C14:0) + H2O => Glycerophosphoglycerol + H+ + tetradecanoate (n-C14:0) | cytosol | 3.1.1.5 | H04402_RS02740 | -
Lysophospholipase L2 (2-acylglycerophosphoglycerol, n-C14:1) | 2-Acyl-sn-glycero-3-phosphoglycerol (n-C14:1) + H2O => Glycerophosphoglycerol + H+ + tetradecenoate (n-C14:1) | cytosol | 3.1.1.5 | H04402_RS02740 | -
Lysophospholipase L2 (2-acylglycerophosphoglycerol, n-C16:0) | 2-Acyl-sn-glycero-3-phosphoglycerol (n-C16:0) + H2O => Glycerophosphoglycerol + H+ + Hexadecanoate (n-C16:0) | cytosol | 3.1.1.5 | H04402_RS02740 | -
Lysophospholipase L2 (2-acylglycerophosphoglycerol, n-C16:1) | 2-Acyl-sn-glycero-3-phosphoglycerol (n-C16:1) + H2O => Glycerophosphoglycerol + H+ + Hexadecenoate (n-C16:1) | cytosol | 3.1.1.5 | H04402_RS02740 | -
Lysophospholipase L2 (2-acylglycerophosphoglycerol, n-C18:0) | 2-Acyl-sn-glycero-3-phosphoglycerol (n-C18:0) + H2O => Glycerophosphoglycerol + H+ + octadecanoate (n-C18:0) | cytosol | 3.1.1.5 | H04402_RS02740 | -
Lysophospholipase L2 (2-acylglycerophosphoglycerol, n-C18:1) | 2-Acyl-sn-glycero-3-phosphoglycerol (n-C18:1) + H2O => Glycerophosphoglycerol + H+ + octadecenoate (n-C18:1) | cytosol | 3.1.1.5 | H04402_RS02740 | -
CTP:N-methylethanolamine-phosphate cytidylyltransferase | N-methylethanolaminium phosphate(1-) + CTP + H+ <=> CDP-N-methylethanolamine + Diphosphate | cytosol | - | H04402_RS17685 or WP_041926641.1 | -
Phosphoethanolamine Cytidyltransferase | CTP + O-phosphonatoethanaminium(1-) + H+ => CDP-ethanolamine(1-) + Diphosphate | cytosol | 2.7.7.14 | H04402_RS14930 | -
Alkyl Acylglycerol Phosphoethanolamine Transferase | 1-alkyl 2-acylglycerol + CDP-ethanolamine(1-) + H+ => 1-alkyl 2-acylglycerol 3-phosphoethanolamine + CMP + H2O | cytosol | - | H04402_RS04735 or H04402_RS07590 or WP_011948574.1 or WP_003358738.1 | -